# Biosynthesis of secondary metabolites - Plantactinospora sp. BC1 (part 3 of 3)
KEGG pathway plab01110
Organism: Plantactinospora sp. BC1 (Prokaryotes > Bacteria > Actinomycetota > Plantactinospora)
Derived from the reference map by orthology, which does not show that the pathway is active here.

## Further reactions
- N-Acetyl-L-glutamate 5-semialdehyde <=> N-Acetyl-L-glutamate 5-phosphate. N-Acetyl-L-glutamate 5-semialdehyde + Orthophosphate + NADP+ <=> N-Acetyl-L-glutamate 5-phosphate + NADPH + H+ (R03443, EC 1.2.1.38). Catalysed by N-acetyl-gamma-glutamyl-phosphate reductase: C6361_22830.
- N-Methylputrescine <=> 1-Methylpyrrolinium. N-Methylputrescine + Oxygen + H+ <=> 1-Methylpyrrolinium + Hydrogen peroxide + Ammonia (R04027, EC 1.4.3.21). Catalysed by primary-amine oxidase: C6361_29250.
- S-Adenosylmethioninamine + Putrescine <=> Spermidine. S-Adenosylmethioninamine + Putrescine <=> 5'-Methylthioadenosine + Spermidine (R01920, EC 2.5.1.16). Catalysed by spermidine synthase: C6361_02420.
- sn-Glycerol 3-phosphate <=> Glycerone phosphate. sn-Glycerol 3-phosphate + NAD+ <=> Glycerone phosphate + NADH + H+ (R00842, EC 1.1.1.94). Catalysed by glycerol-3-phosphate dehydrogenase (NAD(P)+): C6361_03405, C6361_25200.
- sn-Glycerol 3-phosphate <=> Glycerone phosphate. sn-Glycerol 3-phosphate + NADP+ <=> Glycerone phosphate + NADPH + H+ (R00844, EC 1.1.1.94). Catalysed by glycerol-3-phosphate dehydrogenase (NAD(P)+): C6361_03405, C6361_25200.
- sn-Glycerol 3-phosphate <=> Glycerone phosphate. sn-Glycerol 3-phosphate + FAD <=> Glycerone phosphate + FADH2 (R00848, EC 1.1.5.3). Catalysed by glycerol-3-phosphate dehydrogenase: C6361_11085.
- D-Ribulose 5-phosphate <=> D-Xylulose 5-phosphate (R01529, EC 5.1.3.1). Catalysed by ribulose-phosphate 3-epimerase: rpe (C6361_23080).
- 2-Polyprenyl-6-methoxy-1,4-benzoquinone <=> 2-Polyprenyl-3-methyl-6-methoxy-1,4-benzoquinone. 2-Polyprenyl-6-methoxy-1,4-benzoquinone + S-Adenosyl-L-methionine <=> 2-Polyprenyl-3-methyl-6-methoxy-1,4-benzoquinone + S-Adenosyl-L-homocysteine (R08774). Catalysed by demethylmenaquinone methyltransferase / 2-methoxy-6-polyprenyl-1,4-benzoquinol methylase: C6361_18865.
- D-Fructose 6-phosphate <=> D-Fructose 1,6-bisphosphate. ATP + D-Fructose 6-phosphate <=> ADP + D-Fructose 1,6-bisphosphate (R00756, EC 2.7.1.11). Catalysed by ATP-dependent phosphofructokinase / diphosphate-dependent phosphofructokinase: C6361_34795.
- D-Fructose 1,6-bisphosphate <=> Glycerone phosphate + D-Glyceraldehyde 3-phosphate (R01068, EC 4.1.2.13). Catalysed by fructose-bisphosphate aldolase, class II: C6361_21635, C6361_32470.
- D-Glyceraldehyde 3-phosphate <=> Glycerone phosphate (R01015, EC 5.3.1.1). Catalysed by triosephosphate isomerase (TIM): C6361_24555.
- D-Glyceraldehyde 3-phosphate <=> 3-Phospho-D-glyceroyl phosphate. D-Glyceraldehyde 3-phosphate + Orthophosphate + NAD+ <=> 3-Phospho-D-glyceroyl phosphate + NADH + H+ (R01061, EC 1.2.1.12). Catalysed by glyceraldehyde 3-phosphate dehydrogenase (phosphorylating): gap (C6361_24545).
- D-Glyceraldehyde 3-phosphate + D-Fructose 6-phosphate <=> D-Erythrose 4-phosphate + D-Xylulose 5-phosphate. D-Fructose 6-phosphate + D-Glyceraldehyde 3-phosphate <=> D-Erythrose 4-phosphate + D-Xylulose 5-phosphate (R01067, EC 2.2.1.1). Catalysed by transketolase: C6361_16855, C6361_24595.
- D-Glyceraldehyde 3-phosphate + Sedoheptulose 7-phosphate <=> D-Xylulose 5-phosphate + D-Ribose 5-phosphate. Sedoheptulose 7-phosphate + D-Glyceraldehyde 3-phosphate <=> D-Ribose 5-phosphate + D-Xylulose 5-phosphate (R01641, EC 2.2.1.1). Catalysed by transketolase: C6361_16855, C6361_24595.
- D-Ribose 5-phosphate <=> 5-Phospho-alpha-D-ribose 1-diphosphate. ATP + D-Ribose 5-phosphate <=> AMP + 5-Phospho-alpha-D-ribose 1-diphosphate (R01049, EC 2.7.6.1). Catalysed by ribose-phosphate pyrophosphokinase: C6361_02815, C6361_12310.
- D-Ribose 5-phosphate <=> D-Ribulose 5-phosphate (R01056, EC 5.3.1.6). Catalysed by ribose 5-phosphate isomerase B: C6361_07000, C6361_30615.
- D-Glyceraldehyde 3-phosphate + Sedoheptulose 7-phosphate <=> D-Erythrose 4-phosphate + D-Fructose 6-phosphate. Sedoheptulose 7-phosphate + D-Glyceraldehyde 3-phosphate <=> D-Erythrose 4-phosphate + D-Fructose 6-phosphate (R08575, EC 2.2.1.2). Catalysed by transaldolase: tal (C6361_24590).
- D-Fructose 6-phosphate <=> D-Fructose 1,6-bisphosphate. D-Fructose 1,6-bisphosphate + H2O <=> D-Fructose 6-phosphate + Orthophosphate (R00762, EC 3.1.3.11). Catalysed by fructose-1,6-bisphosphatase II: glpX (C6361_35340).
- D-Fructose 6-phosphate <=> D-Fructose 1,6-bisphosphate. Diphosphate + D-Fructose 6-phosphate <=> Orthophosphate + D-Fructose 1,6-bisphosphate (R00764, EC 2.7.1.90). Catalysed by ATP-dependent phosphofructokinase / diphosphate-dependent phosphofructokinase: C6361_34795.
- D-Mannose 1-phosphate <=> NDP-D-mannose (R11429). Catalysed by NDP-mannose synthase: C6361_08585.
- L-2-Aminoadipate <=> 2-Oxoadipate. L-2-Aminoadipate + 2-Oxoglutarate <=> 2-Oxoadipate + L-Glutamate (R01939, EC 2.6.1.39). Catalysed by 2-aminoadipate transaminase: C6361_04705, C6361_16920, C6361_17700.
- 2-Oxoadipate <=> Glutaryl-CoA. 2-Oxoadipate + CoA + NAD+ <=> Glutaryl-CoA + CO2 + NADH + H+ (R01933, EC 1.2.1.-). Catalysed by dihydrolipoyl dehydrogenase: lpdA.
- Glutaryl-CoA <=> Crotonoyl-CoA. Glutaryl-CoA + Electron-transferring flavoprotein <=> Crotonoyl-CoA + Reduced electron-transferring flavoprotein + CO2 (R02488, EC 1.3.8.6). Catalysed by glutaryl-CoA dehydrogenase: C6361_19615.
- Deacetylcephalosporin C <=> Cephalosporin C. Cephalosporin C + H2O <=> Deacetylcephalosporin C + Acetate (R03062, EC 3.1.1.41). Catalysed by cephalosporin-C deacetylase: C6361_30420.
- Cephalosporin C <=> (7R)-7-(5-Carboxy-5-oxopentanoyl)aminocephalosporinate. Cephalosporin C + H2O + Oxygen <=> (7R)-7-(5-Carboxy-5-oxopentanoyl)aminocephalosporinate + Ammonia + Hydrogen peroxide (R07400, EC 1.4.3.3). Catalysed by D-amino-acid oxidase: C6361_09360, C6361_27195.
- Indole <=> L-Tryptophan. L-Serine + Indole <=> L-Tryptophan + H2O (R00674, EC 4.2.1.20). Catalysed by tryptophan synthase alpha chain: C6361_27895; tryptophan synthase beta chain: trpB; tryptophan synthase beta chain: C6361_07845.
- L-Arginine <=> Urea + L-Ornithine. L-Arginine + H2O <=> L-Ornithine + Urea (R00551, EC 3.5.3.1). Catalysed by arginase: C6361_27715.
- L-Arginine <=> L-Citrulline. L-Arginine + H2O <=> L-Citrulline + Ammonia (R00552, EC 3.5.3.6). Catalysed by arginine deiminase: C6361_18190.
- Agmatine <=> Putrescine. Agmatine + H2O <=> Putrescine + Urea (R01157, EC 3.5.3.11). Catalysed by agmatinase: C6361_07890, C6361_34420.
- Propanoyl-CoA <=> (S)-Methylmalonyl-CoA. ATP + Propanoyl-CoA + HCO3- <=> ADP + Orthophosphate + (S)-Methylmalonyl-CoA (R01859, EC 6.4.1.3). Catalysed by acetyl-CoA/propionyl-CoA/long-chain acyl-CoA carboxylase, biotin carboxylase, biotin carboxyl carrier protein: C6361_12690; propionyl-CoA/long-chain acyl-CoA carboxylase carboxyl transferase subunit: C6361_35235.
- Prephenate <=> 3-(4-Hydroxyphenyl)pyruvate. Prephenate + NAD+ <=> 3-(4-Hydroxyphenyl)pyruvate + CO2 + NADH + H+ (R01728, EC 1.3.1.12). Catalysed by prephenate dehydrogenase: C6361_35905.
- Isocitrate <=> Oxalosuccinate. Isocitrate + NADP+ <=> Oxalosuccinate + NADPH + H+ (R01899, EC 1.1.1.42). Catalysed by isocitrate dehydrogenase: C6361_33245.
- Oxalosuccinate <=> 2-Oxoglutarate. Oxalosuccinate <=> 2-Oxoglutarate + CO2 (R00268, EC 1.1.1.42). Catalysed by isocitrate dehydrogenase: C6361_33245.
- (S)-Malate <=> Fumarate. (S)-Malate <=> Fumarate + H2O (R01082, EC 4.2.1.2). Catalysed by fumarate hydratase, class I: C6361_10485; fumarate hydratase, class II: aspA (C6361_10500).
- D-Glucose 1-phosphate <=> alpha-D-Glucose 6-phosphate (R00959, EC 5.4.2.2). Catalysed by phosphoglucomutase: C6361_29110.
- alpha-D-Glucose 6-phosphate <=> beta-D-Glucose 6-phosphate (R02739, EC 5.3.1.9). Catalysed by glucose-6-phosphate isomerase: C6361_24585; glucose-6-phosphate isomerase, archaeal: C6361_30545.
- beta-D-Glucose 6-phosphate <=> D-Glucono-1,5-lactone 6-phosphate. beta-D-Glucose 6-phosphate + NADP+ <=> D-Glucono-1,5-lactone 6-phosphate + NADPH + H+ (R02736, EC 1.1.1.363, 1.1.1.49). Catalysed by glucose-6-phosphate 1-dehydrogenase: C6361_24580.
- D-Glucono-1,5-lactone 6-phosphate <=> 6-Phospho-D-gluconate. D-Glucono-1,5-lactone 6-phosphate + H2O <=> 6-Phospho-D-gluconate (R02035, EC 3.1.1.31). Catalysed by 6-phosphogluconolactonase: pgl (C6361_24570); 6-phosphogluconolactonase: C6361_21140.
- 6-Phospho-D-gluconate <=> D-Ribulose 5-phosphate. 6-Phospho-D-gluconate + NADP+ <=> D-Ribulose 5-phosphate + CO2 + NADPH + H+ (R01528, EC 1.1.1.44). Catalysed by 6-phosphogluconate dehydrogenase: C6361_03595, gnd (C6361_17630).
- 6-Phospho-D-gluconate <=> D-Ribulose 5-phosphate. 6-Phospho-D-gluconate + NAD+ <=> D-Ribulose 5-phosphate + CO2 + NADH + H+ (R10221, EC 1.1.1.343). Catalysed by 6-phosphogluconate dehydrogenase: C6361_03595, gnd.
- beta-D-Glucose 6-phosphate <=> D-Glucono-1,5-lactone 6-phosphate. beta-D-Glucose 6-phosphate + NAD+ <=> D-Glucono-1,5-lactone 6-phosphate + NADH + H+ (R10907, EC 1.1.1.363). Catalysed by glucose-6-phosphate 1-dehydrogenase: C6361_24580.
- alpha-D-Glucose 6-phosphate <=> beta-D-Fructose 6-phosphate (R02740, EC 5.3.1.9). Catalysed by glucose-6-phosphate isomerase: C6361_24585; glucose-6-phosphate isomerase, archaeal: C6361_30545.
- alpha-D-Glucose 6-phosphate <=> D-Fructose 6-phosphate (R13199, EC 5.3.1.9). Catalysed by glucose-6-phosphate isomerase: C6361_24585; glucose-6-phosphate isomerase, archaeal: C6361_30545.
- D-Glucose 1-phosphate <=> D-Glucose 6-phosphate (R08639, EC 5.4.2.2). Catalysed by phosphoglucomutase: C6361_29110.
- D-Glucose 6-phosphate <=> D-Glucose. ATP + D-Glucose <=> ADP + D-Glucose 6-phosphate (R00299, EC 2.7.1.2). Catalysed by glucokinase: C6361_08865, C6361_10835, C6361_13575, C6361_25190, C6361_34860.
- D-Glucono-1,5-lactone <=> D-Gluconic acid. D-Glucono-1,5-lactone + H2O <=> D-Gluconic acid (R01519, EC 3.1.1.17). Catalysed by gluconolactonase: C6361_01680.
- D-Gluconic acid <=> 6-Phospho-D-gluconate. ATP + D-Gluconic acid <=> ADP + 6-Phospho-D-gluconate (R01737, EC 2.7.1.12). Catalysed by gluconokinase: C6361_22595; gluconokinase: C6361_00025, C6361_09295.
- D-Glucose 6-phosphate <=> D-Fructose 6-phosphate (R00771, EC 5.3.1.9). Catalysed by glucose-6-phosphate isomerase: C6361_24585; glucose-6-phosphate isomerase, archaeal: C6361_30545.
- D-Glucose 6-phosphate <=> 1D-myo-Inositol 3-phosphate (R07324, EC 5.5.1.4). Catalysed by myo-inositol-1-phosphate synthase: C6361_17810, C6361_31280.
- 1D-myo-Inositol 3-phosphate <=> myo-Inositol. 1D-myo-Inositol 3-phosphate + H2O <=> myo-Inositol + Orthophosphate (R01187, EC 3.1.3.25). Catalysed by myo-inositol-1(or 4)-monophosphatase: C6361_15215, C6361_35790.
- myo-Inositol <=> 2,4,6/3,5-Pentahydroxycyclohexanone. myo-Inositol + NAD+ <=> 2,4,6/3,5-Pentahydroxycyclohexanone + NADH + H+ (R01183, EC 1.1.1.18). Catalysed by myo-inositol 2-dehydrogenase / D-chiro-inositol 1-dehydrogenase: C6361_27840.
- Starch <=> Maltose + Dextrin. Starch <=> Dextrin + Maltose (R02112, EC 3.2.1.1). Catalysed by alpha-amylase: C6361_33905; maltose alpha-D-glucosyltransferase / alpha-amylase: C6361_14055.
- Maltodextrin <=> Maltose. Maltodextrin + H2O <=> Maltose (R11262, EC 3.2.1.1). Catalysed by alpha-amylase: C6361_33905; maltose alpha-D-glucosyltransferase / alpha-amylase: C6361_14055.
- O-Succinyl-L-homoserine <=> Succinate + L-Cystathionine. O-Succinyl-L-homoserine + L-Cysteine <=> L-Cystathionine + Succinate (R03260, EC 2.5.1.48). Catalysed by cystathionine gamma-synthase: C6361_20240.
- Succinate <=> Succinyl-CoA. ATP + Succinate + CoA <=> ADP + Orthophosphate + Succinyl-CoA (R00405, EC 6.2.1.5). Catalysed by succinyl-CoA synthetase alpha subunit: C6361_09030, C6361_33170; succinyl-CoA synthetase beta subunit: C6361_09025, C6361_33165.
- Succinate <=> Fumarate. Quinone + Succinate <=> Hydroquinone + Fumarate (R02164, EC 1.3.5.1). Catalysed by succinate dehydrogenase flavoprotein subunit: C6361_29285, C6361_35520; succinate dehydrogenase iron-sulfur subunit: C6361_29280, C6361_35515; succinate dehydrogenase cytochrome b subunit: C6361_29290.
- L-Threonine <=> Glycine. L-Threonine <=> Glycine + Acetaldehyde (R00751, EC 4.1.2.48). Catalysed by threonine aldolase: C6361_34615.
- L-Threonine <=> 2-Oxobutanoate. L-Threonine <=> 2-Oxobutanoate + Ammonia (R00996, EC 4.3.1.19). Catalysed by threonine dehydratase: C6361_02905, C6361_18425, C6361_20255, C6361_31115.
- gamma-Carotene <=> Chlorobactene. gamma-Carotene + 2 Acceptor <=> Chlorobactene + 2 Reduced acceptor (R07541, EC 1.3.99.39). Catalysed by carotenoid phi-ring synthase / carotenoid chi-ring synthase: C6361_10695.
- dTDP-4-oxo-2-deoxy-alpha-D-pentos-2-ene <=> dTDP-4-oxo-2-deoxy-beta-L-xylose. dTDP-4-oxo-2-deoxy-alpha-D-pentos-2-ene + NADPH + H+ <=> dTDP-4-oxo-2-deoxy-beta-L-xylose + NADP+ (R11474, EC 1.1.1.-). Catalysed by NDP-hexose C3-ketoreductase / dTDP-4-oxo-2-deoxy-alpha-D-pentos-2-ene 2,3-reductase: C6361_19570, C6361_20445.
- Zeaxanthin <=> Zeaxanthin diglucoside. Zeaxanthin + 2 UDP-glucose <=> Zeaxanthin diglucoside + 2 UDP (R07574, EC 2.4.1.276). Catalysed by zeaxanthin glucosyltransferase: C6361_00395.
- Penicillin <=> 6-Aminopenicillanate. Penicillin + H2O <=> Carboxylate + 6-Aminopenicillanate (R02170, EC 3.5.1.11). Catalysed by penicillin G amidase: C6361_04300.
- Penicillin <=> Penicilloic acid. Penicillin + H2O <=> Penicilloic acid (R06363, EC 3.5.2.6). Catalysed by beta-lactamase class A: C6361_11645, C6361_16990.
- Fe-coproporphyrin III <=> Coproporphyrin III. Fe-coproporphyrin III + 2 H+ <=> Coproporphyrin III + Fe2+ (R11329, EC 4.99.1.9). Catalysed by protoporphyrin/coproporphyrin ferrochelatase: C6361_25005.
- Aminofructose 6-phosphate <=> Iminoerythrose 4-phosphate. Aminofructose 6-phosphate + D-Ribose 5-phosphate <=> Iminoerythrose 4-phosphate + Sedoheptulose 7-phosphate (R06590, EC 2.2.1.1). Catalysed by transketolase: C6361_16855, C6361_24595.
- AminoDHQ <=> 5-Amino-5-deoxy-3-dehydroshikimate. AminoDHQ <=> 5-Amino-5-deoxy-3-dehydroshikimate + H2O (R06593). Catalysed by 5-deoxy-5-amino-3-dehydroquinate dehydratase: C6361_34525.
- 5-Amino-5-deoxy-3-dehydroshikimate <=> 3-Amino-5-hydroxybenzoate. 5-Amino-5-deoxy-3-dehydroshikimate <=> 3-Amino-5-hydroxybenzoate + H2O (R06595, EC 4.2.1.144). Catalysed by 3-amino-5-hydroxybenzoate synthase: C6361_34460.
- Kanosamine <=> Kanosamine 6-phosphate. ATP + Kanosamine <=> ADP + Kanosamine 6-phosphate (R06588, EC 2.7.1.179). Catalysed by kanosamine 6-kinase: C6361_34550.
- Cadaverine <=> 5-Aminopentanal. Cadaverine + H2O + Oxygen <=> 5-Aminopentanal + Ammonia + Hydrogen peroxide (R06740, EC 1.4.3.21). Catalysed by primary-amine oxidase: C6361_29250.
- AMP <=> ADP. ATP + AMP <=> 2 ADP (R00127, EC 2.7.4.3). Catalysed by adenylate kinase: C6361_26395.
- IMP <=> 1-(5'-Phosphoribosyl)-5-formamido-4-imidazolecarboxamide. IMP + H2O <=> 1-(5'-Phosphoribosyl)-5-formamido-4-imidazolecarboxamide (R01127, EC 3.5.4.10). Catalysed by phosphoribosylaminoimidazolecarboxamide formyltransferase / IMP cyclohydrolase: purH (C6361_33190).
- IMP <=> Xanthosine 5'-phosphate. IMP + NAD+ + H2O <=> Xanthosine 5'-phosphate + NADH + H+ (R01130, EC 1.1.1.205). Catalysed by IMP dehydrogenase: C6361_33030, C6361_33035.
- Xanthosine 5'-phosphate <=> Xanthine. Xanthosine 5'-phosphate + Diphosphate <=> Xanthine + 5-Phospho-alpha-D-ribose 1-diphosphate (R02142, EC 2.4.2.8). Catalysed by hypoxanthine phosphoribosyltransferase: hpt (C6361_10080).
- Xanthosine 5'-phosphate <=> Xanthosine. Xanthosine 5'-phosphate + H2O <=> Xanthosine + Orthophosphate (R02719, EC 3.1.3.5). Catalysed by 5'-nucleotidase: C6361_35820; 5'-nucleotidase: C6361_25010; 5'/3'-nucleotidase: C6361_33920.
- Xanthosine <=> Xanthine. Xanthosine + Orthophosphate <=> Xanthine + alpha-D-Ribose 1-phosphate (R02297, EC 2.4.2.1). Catalysed by purine-nucleoside phosphorylase: deoD (C6361_09625).
- L-Asparagine <=> L-Aspartate. L-Asparagine + H2O <=> L-Aspartate + Ammonia (R00485, EC 3.5.1.1). Catalysed by L-asparaginase: C6361_07840, C6361_30865.
- Sulfate <=> Adenylyl sulfate. ATP + Sulfate <=> Diphosphate + Adenylyl sulfate (R00529, EC 2.7.7.4). Catalysed by sulfate adenylyltransferase subunit 1: C6361_12335; sulfate adenylyltransferase subunit 2: C6361_12330; sulfate adenylyltransferase: cysC (C6361_33275).
- L-Asparagine <=> L-Aspartate. ATP + L-Aspartate + L-Glutamine + H2O <=> AMP + Diphosphate + L-Asparagine + L-Glutamate (R00578, EC 6.3.5.4). Catalysed by asparagine synthase (glutamine-hydrolysing): C6361_04710, asnB (C6361_24900), C6361_36260.
- Ethanol <=> Acetaldehyde. Ethanol + NAD+ <=> Acetaldehyde + NADH + H+ (R00754, EC 1.1.1.1). Catalysed by alcohol dehydrogenase, propanol-preferring: C6361_06645.
- 5-Phosphoribosylamine <=> 5-Phospho-alpha-D-ribose 1-diphosphate. 5-Phosphoribosylamine + Diphosphate + L-Glutamate <=> L-Glutamine + 5-Phospho-alpha-D-ribose 1-diphosphate + H2O (R01072, EC 2.4.2.14). Catalysed by amidophosphoribosyltransferase: C6361_32310.
- L-Leucine <=> 4-Methyl-2-oxopentanoate. L-Leucine + 2-Oxoglutarate <=> 4-Methyl-2-oxopentanoate + L-Glutamate (R01090, EC 2.6.1.42). Catalysed by branched-chain amino acid aminotransferase: C6361_25350.
- Butanoyl-CoA <=> Crotonoyl-CoA. Butanoyl-CoA + FAD <=> FADH2 + Crotonoyl-CoA (R01175, EC 1.3.3.6, 1.3.8.7). Catalysed by acyl-CoA oxidase: C6361_34360; acyl-CoA dehydrogenase: C6361_05365, C6361_09975, C6361_14830.
- alpha-D-Glucose <=> beta-D-Glucose (R01602, EC 5.1.3.3). Catalysed by aldose 1-epimerase: C6361_19600.
- beta-D-Glucose <=> beta-D-Glucose 6-phosphate. ATP + beta-D-Glucose <=> ADP + beta-D-Glucose 6-phosphate (R01600, EC 2.7.1.2). Catalysed by glucokinase: C6361_08865, C6361_10835, C6361_13575, C6361_25190, C6361_34860.
- beta-D-Glucose <=> beta-D-Glucose 6-phosphate. Polyphosphate + beta-D-Glucose <=> Polyphosphate + beta-D-Glucose 6-phosphate (R02187, EC 2.7.1.63). Catalysed by polyphosphate glucokinase: C6361_27235.
- Apo-[acyl-carrier protein] <=> Acyl-carrier protein. CoA + Apo-[acyl-carrier protein] <=> Adenosine 3',5'-bisphosphate + Acyl-carrier protein (R01625, EC 2.7.8.7). Catalysed by holo-[acyl-carrier protein] synthase: acpS (C6361_01430), C6361_32880.
- alpha-D-Glucose <=> alpha-D-Glucose 6-phosphate. ATP + alpha-D-Glucose <=> ADP + alpha-D-Glucose 6-phosphate (R01786, EC 2.7.1.2). Catalysed by glucokinase: C6361_08865, C6361_10835, C6361_13575, C6361_25190, C6361_34860.
- alpha-D-Glucose <=> alpha-D-Glucose 6-phosphate. Polyphosphate + alpha-D-Glucose <=> Polyphosphate + alpha-D-Glucose 6-phosphate (R02189, EC 2.7.1.63). Catalysed by polyphosphate glucokinase: C6361_27235.
- N-Acetylornithine <=> N-Acetyl-L-glutamate 5-semialdehyde. N-Acetylornithine + 2-Oxoglutarate <=> N-Acetyl-L-glutamate 5-semialdehyde + L-Glutamate (R02283, EC 2.6.1.11). Catalysed by acetylornithine/N-succinyldiaminopimelate aminotransferase: C6361_22815.
- Prunasin <=> Mandelonitrile. Prunasin + H2O <=> Mandelonitrile + D-Glucose (R02558, EC 3.2.1.21). Catalysed by beta-glucosidase: C6361_23625, C6361_27620, C6361_27745, C6361_30195, C6361_31635; beta-glucosidase: C6361_09275, C6361_14840, C6361_22730.
- Prunasin <=> Amygdalin. Prunasin + D-Glucose <=> Amygdalin + H2O (R02985, EC 3.2.1.21). Catalysed by beta-glucosidase: C6361_23625, C6361_27620, C6361_27745, C6361_30195, C6361_31635; beta-glucosidase: C6361_09275, C6361_14840, C6361_22730.
- (S)-3-Hydroxybutanoyl-CoA <=> Crotonoyl-CoA. (S)-3-Hydroxybutanoyl-CoA <=> Crotonoyl-CoA + H2O (R03026, EC 4.2.1.17). Catalysed by enoyl-CoA hydratase: C6361_25770.
- (S)-2-Methylbutanoyl-CoA <=> 2-Methylbut-2-enoyl-CoA. (S)-2-Methylbutanoyl-CoA + Acceptor <=> 2-Methylbut-2-enoyl-CoA + Reduced acceptor (R03172, EC 1.3.8.5, 1.3.8.7). Catalysed by acyl-CoA dehydrogenase: C6361_05365, C6361_09975, C6361_14830; short-chain 2-methylacyl-CoA dehydrogenase: C6361_17380.
- Links (S)-2-Methylbutanoyl-CoA and CoA. (S)-2-Methylbutanoyl-CoA + Enzyme N6-(dihydrolipoyl)lysine <=> CoA + [Dihydrolipoyllysine-residue (2-methylpropanoyl)transferase] S-(2-methylbutanoyl)dihydrolipoyllysine (R03174, EC 2.3.1.168). Catalysed by 2-oxoisovalerate dehydrogenase E2 component (dihydrolipoyl transacylase): C6361_32650.
- 5-Phosphoribosylamine <=> 5'-Phosphoribosylglycinamide. ATP + 5-Phosphoribosylamine + Glycine <=> ADP + Orthophosphate + 5'-Phosphoribosylglycinamide (R04144, EC 6.3.4.13). Catalysed by phosphoribosylamine---glycine ligase: C6361_32440.
- 5'-Phosphoribosyl-N-formylglycinamide <=> 2-(Formamido)-N1-(5'-phosphoribosyl)acetamidine. ATP + 5'-Phosphoribosyl-N-formylglycinamide + L-Glutamine + H2O <=> ADP + Orthophosphate + 2-(Formamido)-N1-(5'-phosphoribosyl)acetamidine + L-Glutamate (R04463, EC 6.3.5.3). Catalysed by phosphoribosylformylglycinamidine synthase subunit PurS: C6361_32340; phosphoribosylformylglycinamidine synthase subunit PurQ / glutaminase: C6361_32335.
- 2-(Formamido)-N1-(5'-phosphoribosyl)acetamidine <=> Aminoimidazole ribotide. ATP + 2-(Formamido)-N1-(5'-phosphoribosyl)acetamidine <=> ADP + Orthophosphate + Aminoimidazole ribotide (R04208, EC 6.3.3.1). Catalysed by phosphoribosylformylglycinamidine cyclo-ligase: C6361_32305.
- Aminoimidazole ribotide <=> 5-Carboxyamino-1-(5-phospho-D-ribosyl)imidazole. ATP + Aminoimidazole ribotide + HCO3- <=> ADP + Orthophosphate + 5-Carboxyamino-1-(5-phospho-D-ribosyl)imidazole (R07404, EC 6.3.4.18). Catalysed by 5-(carboxyamino)imidazole ribonucleotide synthase: C6361_20295.
- 5-Carboxyamino-1-(5-phospho-D-ribosyl)imidazole <=> 1-(5-Phospho-D-ribosyl)-5-amino-4-imidazolecarboxylate (R07405, EC 5.4.99.18). Catalysed by 5-(carboxyamino)imidazole ribonucleotide mutase: purE (C6361_20300).
- 1-(5-Phospho-D-ribosyl)-5-amino-4-imidazolecarboxylate <=> 1-(5'-Phosphoribosyl)-5-amino-4-(N-succinocarboxamide)-imidazole. ATP + 1-(5-Phospho-D-ribosyl)-5-amino-4-imidazolecarboxylate + L-Aspartate <=> ADP + Orthophosphate + 1-(5'-Phosphoribosyl)-5-amino-4-(N-succinocarboxamide)-imidazole (R04591, EC 6.3.2.6). Catalysed by phosphoribosylaminoimidazole-succinocarboxamide synthase: C6361_14640.
- 1-(5'-Phosphoribosyl)-5-amino-4-(N-succinocarboxamide)-imidazole <=> 1-(5'-Phosphoribosyl)-5-amino-4-imidazolecarboxamide. 1-(5'-Phosphoribosyl)-5-amino-4-(N-succinocarboxamide)-imidazole <=> Fumarate + 1-(5'-Phosphoribosyl)-5-amino-4-imidazolecarboxamide (R04559, EC 4.3.2.2). Catalysed by adenylosuccinate lyase: C6361_32355.
- 1-(5'-Phosphoribosyl)-5-amino-4-imidazolecarboxamide <=> 1-(5'-Phosphoribosyl)-5-formamido-4-imidazolecarboxamide. 10-Formyltetrahydrofolate + 1-(5'-Phosphoribosyl)-5-amino-4-imidazolecarboxamide <=> Tetrahydrofolate + 1-(5'-Phosphoribosyl)-5-formamido-4-imidazolecarboxamide (R04560, EC 2.1.2.3). Catalysed by phosphoribosylaminoimidazolecarboxamide formyltransferase / IMP cyclohydrolase: purH.
- (2S,3S)-3-Hydroxy-2-methylbutanoyl-CoA <=> 2-Methylbut-2-enoyl-CoA. (2S,3S)-3-Hydroxy-2-methylbutanoyl-CoA <=> 2-Methylbut-2-enoyl-CoA + H2O (R04204, EC 4.2.1.17). Catalysed by enoyl-CoA hydratase: C6361_25770.
- 2-Octaprenyl-6-methoxy-1,4-benzoquinone <=> 2-Octaprenyl-3-methyl-6-methoxy-1,4-benzoquinone. 2-Octaprenyl-6-methoxy-1,4-benzoquinone + S-Adenosyl-L-methionine <=> 2-Octaprenyl-3-methyl-6-methoxy-1,4-benzoquinone + S-Adenosyl-L-homocysteine (R04990). Catalysed by demethylmenaquinone methyltransferase / 2-methoxy-6-polyprenyl-1,4-benzoquinol methylase: C6361_18865.
- 2-Octaprenyl-3-methyl-5-hydroxy-6-methoxy-1,4-benzoquinone <=> Ubiquinone-8. 2-Octaprenyl-3-methyl-5-hydroxy-6-methoxy-1,4-benzoquinone + S-Adenosyl-L-methionine <=> Ubiquinone-8 + S-Adenosyl-L-homocysteine (R05614, EC 2.1.1.64). Catalysed by 2-polyprenyl-6-hydroxyphenyl methylase / 3-demethylubiquinone-9 3-methyltransferase: C6361_10335.
- Diplopterol <=> Squalene. Squalene + H2O <=> Diplopterol (R07323, EC 4.2.1.129). Catalysed by squalene-hopene/tetraprenyl-beta-curcumene cyclase: shc (C6361_04775).
- Very-long-chain acyl-CoA <=> Very-long-chain alpha-carboxyacyl-CoA. ATP + Very-long-chain acyl-CoA + HCO3- <=> ADP + Orthophosphate + Very-long-chain alpha-carboxyacyl-CoA (R13256, EC 6.4.1.-). Catalysed by acetyl-CoA/propionyl-CoA/long-chain acyl-CoA carboxylase, biotin carboxylase, biotin carboxyl carrier protein: C6361_12690; propionyl-CoA/long-chain acyl-CoA carboxylase carboxyl transferase subunit: C6361_35235.
- Links Very-long-chain acyl-[acyl-carrier protein] and Very-long-chain trans-2-enoyl-[acyl-carrier protein]. Very-long-chain acyl-[acyl-carrier protein] + NAD+ <=> Very-long-chain trans-2-enoyl-[acyl-carrier protein] + NADH + H+ (R13265, EC 1.3.1.118). Catalysed by meromycolic acid enoyl-[acyl-carrier protein] reductase: C6361_25000.
- UDP-glucose <=> D-Glucose 1-phosphate. UTP + D-Glucose 1-phosphate <=> Diphosphate + UDP-glucose (R00289, EC 2.7.7.9). Catalysed by UTP--glucose-1-phosphate uridylyltransferase: C6361_12130.
- UDP-glucose <=> Amylose. UDP-glucose + Amylose <=> UDP + Amylose (R00292, EC 2.4.1.11). Catalysed by glycogen synthase: C6361_25155, C6361_29005, C6361_29010, C6361_32485.
- D-Fructose <=> D-Fructose 6-phosphate. ATP + D-Fructose <=> ADP + D-Fructose 6-phosphate (R00760, EC 2.7.1.4). Catalysed by fructokinase: C6361_24910.
- Sucrose <=> D-Fructose. Sucrose + H2O <=> D-Fructose + D-Glucose (R00801, EC 3.2.1.20). Catalysed by alpha-glucosidase: C6361_12425, C6361_12450, C6361_21225, C6361_32140.
- UDP-glucose <=> alpha,alpha'-Trehalose 6-phosphate. UDP-glucose + alpha-D-Glucose 6-phosphate <=> UDP + alpha,alpha'-Trehalose 6-phosphate (R02737, EC 2.4.1.15). Catalysed by trehalose 6-phosphate synthase: C6361_30715, C6361_34830.
- alpha,alpha'-Trehalose 6-phosphate <=> alpha,alpha-Trehalose. alpha,alpha'-Trehalose 6-phosphate + H2O <=> alpha,alpha-Trehalose + Orthophosphate (R02778, EC 3.1.3.12). Catalysed by trehalose 6-phosphate phosphatase: otsB (C6361_35285).
- UDP-glucose <=> UDP-3-ketoglucose. UDP-glucose + NAD+ <=> UDP-3-ketoglucose + NADH + H+ (R06594, EC 1.1.1.-). Catalysed by oxidoreductase: C6361_34500.
- UDP-3-ketoglucose <=> UDP-kanosamine. UDP-3-ketoglucose + L-Glutamate <=> UDP-kanosamine + 2-Oxoglutarate (R06586, EC 2.6.1.-). Catalysed by 3-amino-5-hydroxybenzoate synthase: C6361_34460.
- UDP-kanosamine <=> Kanosamine (R06587). Catalysed by AHBA synthesis associated protein: C6361_34465.
- (S)-3-Methyl-2-oxopentanoic acid + Enzyme N6-(lipoyl)lysine <=> [Dihydrolipoyllysine-residue (2-methylpropanoyl)transferase] S-(2-methylbutanoyl)dihydrolipoyllysine + CO2 (R04225, EC 1.2.4.4). Catalysed by 2-oxoisovalerate dehydrogenase E1 component subunit alpha: pdhA (C6361_32640); 2-oxoisovalerate dehydrogenase E1 component subunit beta: C6361_32645; 2-oxoisovalerate dehydrogenase E1 component: C6361_33715.
- Prephytoene diphosphate <=> all-trans-Phytoene + Diphosphate (R07270, EC 2.5.1.32). Catalysed by 15-cis-phytoene synthase: hpnD, C6361_32170.
- Enzyme N6-(dihydrolipoyl)lysine + NAD+ <=> Enzyme N6-(lipoyl)lysine + NADH + H+ (R07618, EC 1.8.1.4). Catalysed by dihydrolipoyl dehydrogenase: lpdA.
- Long-chain acyl-[acyl-carrier protein] + NAD+ <=> Long-chain trans-2-enoyl-[acyl-carrier protein] + NADH + H+ (R13261, EC 1.3.1.118). Catalysed by meromycolic acid enoyl-[acyl-carrier protein] reductase: C6361_25000.

## Other genes on the map
- ppdK (C6361_31390): pyruvate, phosphate dikinase [K01006; EC 2.7.9.1]
- C6361_16500: phosphate acyltransferase PlsX [K03621; EC 2.3.1.274]
- C6361_05125: L-lysine 6-monooxygenase [K10531; EC 1.14.13.195, 1.14.13.196]
- C6361_19065: hypothetical protein [K19200]
- C6361_26150: enediyne biosynthesis protein [K21160]
- C6361_26125: hypothetical protein [K21161]
- C6361_26120: RNA-binding protein [K21162]
- C6361_26115: enediyne biosynthesis protein [K21163]
- C6361_26095: cytochrome P450 [K21164]
- C6361_26155: regulator [K21165]
- C6361_26160: glucose-methanol-choline oxidoreductase [K21166]
- C6361_26180: TIGR03084 family protein [K21167]

## Modules complete in this genome
- Valine/isoleucine biosynthesis, pyruvate => valine / 2-oxobutanoate => isoleucine (M00019)
- Riboflavin biosynthesis, plants and bacteria, GTP => riboflavin/FMN/FAD (M00125)
- C10-C20 isoprenoid biosynthesis, bacteria (M00364)
- C10-C20 isoprenoid biosynthesis, archaea (M00365)
- Histidine biosynthesis, PRPP => histidine (M00026)
- Glyoxylate cycle (M00012)
- Pantothenate biosynthesis, valine/L-aspartate => pantothenate (M00119)
- Threonine biosynthesis, aspartate => homoserine => threonine (M00018)
- Lycopene biosynthesis, geranylgeranyl-PP => lycopene (M00097)
- Leucine biosynthesis, 2-oxoisovalerate => 2-oxoisocaproate (M00432)
- 9-membered enediyne core biosynthesis, malonyl-CoA => 3-hydroxyhexadeca-4,6,8,10,12,14-hexaenoyl-ACP => 9-membered enediyne core (M00824)
- dTDP-L-Rha biosynthesis, Glc-1P => dTDP-L-Rha (M00793)
- Ornithine-ammonia cycle (M00978)
